A KEGG organism pathway
Organism: Subtercola endophyticus (Prokaryotes > Bacteria > Actinomycetota > Subtercola) (part 1 of 2)
Genes are placed on KEGG's reference pathway by orthology. The organism may not use every step.

## Reaction sequence 1
(1) beta-D-Glucose 6-phosphate <=> D-Glucono-1,5-lactone 6-phosphate. beta-D-Glucose 6-phosphate + NADP+ <=> D-Glucono-1,5-lactone 6-phosphate + NADPH + H+ (R02736, EC 1.1.1.363, 1.1.1.49). Catalysed by glucose-6-phosphate 1-dehydrogenase: zwf (LQ955_02555), zwf (LQ955_06230), LQ955_11600. Alternatively: beta-D-Glucose 6-phosphate + NAD+ <=> D-Glucono-1,5-lactone 6-phosphate + NADH + H+ (R10907, EC 1.1.1.363). Catalysed by glucose-6-phosphate 1-dehydrogenase: zwf, LQ955_11600.
(2) D-Glucono-1,5-lactone 6-phosphate <=> 6-Phospho-D-gluconate. D-Glucono-1,5-lactone 6-phosphate + H2O <=> 6-Phospho-D-gluconate (R02035, EC 3.1.1.31). Catalysed by 6-phosphogluconolactonase: pgl (LQ955_06220).
(3) 6-Phospho-D-gluconate <=> D-Ribulose 5-phosphate. 6-Phospho-D-gluconate + NADP+ <=> D-Ribulose 5-phosphate + CO2 + NADPH + H+ (R01528, EC 1.1.1.44). Catalysed by 6-phosphogluconate dehydrogenase: gndA (LQ955_02935), gnd (LQ955_15335). Alternatively: 6-Phospho-D-gluconate + NAD+ <=> D-Ribulose 5-phosphate + CO2 + NADH + H+ (R10221, EC 1.1.1.343). Catalysed by 6-phosphogluconate dehydrogenase: gndA, gnd.
(4) D-Ribulose 5-phosphate <=> D-Xylulose 5-phosphate (R01529, EC 5.1.3.1). Catalysed by ribulose-phosphate 3-epimerase: rpe (LQ955_06015).
(5) From the product of step 3: D-Ribulose 5-phosphate <=> D-Ribose 5-phosphate. D-Ribose 5-phosphate <=> D-Ribulose 5-phosphate (R01056, EC 5.3.1.6). Catalysed by ribose 5-phosphate isomerase B: LQ955_09185, LQ955_17580.
(6) D-Ribose 5-phosphate + D-Xylulose 5-phosphate <=> Sedoheptulose 7-phosphate + D-Glyceraldehyde 3-phosphate. Sedoheptulose 7-phosphate + D-Glyceraldehyde 3-phosphate <=> D-Ribose 5-phosphate + D-Xylulose 5-phosphate (R01641, EC 2.2.1.1). Catalysed by transketolase: tkt (LQ955_06245), LQ955_16305, LQ955_16310.
(7) Sedoheptulose 7-phosphate + D-Glyceraldehyde 3-phosphate <=> D-Erythrose 4-phosphate + D-Fructose 6-phosphate (R08575, EC 2.2.1.2). Catalysed by transaldolase: tal (LQ955_06240).
(8) D-Erythrose 4-phosphate + D-Xylulose 5-phosphate <=> D-Fructose 6-phosphate + D-Glyceraldehyde 3-phosphate. D-Fructose 6-phosphate + D-Glyceraldehyde 3-phosphate <=> D-Erythrose 4-phosphate + D-Xylulose 5-phosphate (R01067, EC 2.2.1.1). Catalysed by transketolase: tkt, LQ955_16305, LQ955_16310.
(9) D-Fructose 6-phosphate <=> alpha-D-Glucose 6-phosphate. alpha-D-Glucose 6-phosphate <=> D-Fructose 6-phosphate (R13199, EC 5.3.1.9). Catalysed by glucose-6-phosphate isomerase: LQ955_06235, pgi (LQ955_17645).
(10) alpha-D-Glucose 6-phosphate <=> beta-D-Glucose 6-phosphate (R02739, EC 5.3.1.9). Catalysed by glucose-6-phosphate isomerase: LQ955_06235, pgi.

## Reaction sequence 2 (genes listed for only part of it)
(1) Oxaloacetate + Propanoyl-CoA <=> 2-Methylcitrate. 2-Methylcitrate + CoA <=> Propanoyl-CoA + Oxaloacetate + H2O (R00931, EC 2.3.3.5). Catalysed by 2-methylcitrate synthase: LQ955_19890.
(2) 2-Methylcitrate <=> 2-Methyl-trans-aconitate. Reaction R11263. No gene is listed for this step.
(3) 2-Methyl-trans-aconitate <=> (Z)-But-2-ene-1,2,3-tricarboxylate. Reaction R11264. No gene is listed for this step.
- Alternative to steps 2-3: 2-Methylcitrate <=> (Z)-But-2-ene-1,2,3-tricarboxylate. 2-Methylcitrate <=> (Z)-But-2-ene-1,2,3-tricarboxylate + H2O (R04424, EC 4.2.1.79). Catalysed by 2-methylcitrate dehydratase: LQ955_19880.
(4) (Z)-But-2-ene-1,2,3-tricarboxylate <=> (2S,3R)-3-Hydroxybutane-1,2,3-tricarboxylate. (2S,3R)-3-Hydroxybutane-1,2,3-tricarboxylate <=> (Z)-But-2-ene-1,2,3-tricarboxylate + H2O (R04425, EC 4.2.1.99). Catalysed by aconitate hydratase A / 2-methylisocitrate dehydratase: acnA (LQ955_05600).
(5) (2S,3R)-3-Hydroxybutane-1,2,3-tricarboxylate <=> Succinate. (2S,3R)-3-Hydroxybutane-1,2,3-tricarboxylate <=> Pyruvate + Succinate (R00409, EC 4.1.3.30). Catalysed by isocitrate/methylisocitrate lyase: LQ955_13115; methylisocitrate lyase: prpB (LQ955_19885).
(6) Succinate <=> Fumarate. Quinone + Succinate <=> Hydroquinone + Fumarate (R02164, EC 1.3.5.1). Catalysed by succinate dehydrogenase flavoprotein subunit: sdhA (LQ955_12120), LQ955_19020; succinate dehydrogenase iron-sulfur subunit: LQ955_12125; succinate dehydrogenase cytochrome b subunit: sdhC (LQ955_12110); succinate dehydrogenase membrane anchor subunit: LQ955_12115.
(7) Fumarate <=> (S)-Malate. (S)-Malate <=> Fumarate + H2O (R01082, EC 4.2.1.2). Catalysed by fumarate hydratase, class II: LQ955_03490.
(8) (S)-Malate <=> Oxaloacetate. (S)-Malate + Quinone <=> Oxaloacetate + Hydroquinone (R00361, EC 1.1.5.4). Catalysed by malate dehydrogenase (quinone): LQ955_12500.

## Reaction sequence 3
(1) Acetyl-CoA <=> Acetyl phosphate. Acetyl-CoA + Orthophosphate <=> CoA + Acetyl phosphate (R00230, EC 2.3.1.8). Catalysed by phosphate acetyltransferase: pta (LQ955_12780).
(2) Acetyl phosphate <=> Acetate. ATP + Acetate <=> ADP + Acetyl phosphate (R00315, EC 2.7.2.1). Catalysed by acetate kinase: LQ955_12775.

## Reaction sequence 4 (genes listed for only part of it)
(1) CO2 + D-Ribulose 1,5-bisphosphate <=> 3-Phospho-D-glycerate. Reaction R00024. No gene is listed for this step.
(2) 3-Phospho-D-glycerate <=> 3-Phospho-D-glyceroyl phosphate. ATP + 3-Phospho-D-glycerate <=> ADP + 3-Phospho-D-glyceroyl phosphate (R01512, EC 2.7.2.3). Catalysed by phosphoglycerate kinase: LQ955_06195.
(3) 3-Phospho-D-glyceroyl phosphate <=> D-Glyceraldehyde 3-phosphate. D-Glyceraldehyde 3-phosphate + Orthophosphate + NAD+ <=> 3-Phospho-D-glyceroyl phosphate + NADH + H+ (R01061, EC 1.2.1.12). Catalysed by glyceraldehyde 3-phosphate dehydrogenase (phosphorylating): gap (LQ955_06190).
(4) D-Glyceraldehyde 3-phosphate <=> Glycerone phosphate (R01015, EC 5.3.1.1). Catalysed by triosephosphate isomerase (TIM): tpiA (LQ955_06200).
(5) D-Glyceraldehyde 3-phosphate + Glycerone phosphate <=> D-Fructose 1,6-bisphosphate. D-Fructose 1,6-bisphosphate <=> Glycerone phosphate + D-Glyceraldehyde 3-phosphate (R01068, EC 4.1.2.13). Catalysed by fructose-bisphosphate aldolase, class II: fbaA (LQ955_03535).
(6) D-Fructose 1,6-bisphosphate <=> D-Fructose 6-phosphate. D-Fructose 1,6-bisphosphate + H2O <=> D-Fructose 6-phosphate + Orthophosphate (R00762, EC 3.1.3.11). Catalysed by fructose-1,6-bisphosphatase II: glpX (LQ955_03540).
(7) D-Fructose 6-phosphate + D-Glyceraldehyde 3-phosphate <=> D-Erythrose 4-phosphate + D-Xylulose 5-phosphate. Reaction R01067 (tkt, LQ955_16305, LQ955_16310), as in step 8 of reaction sequence 1.
(8) D-Erythrose 4-phosphate + Glycerone phosphate <=> Sedoheptulose 1,7-bisphosphate. Sedoheptulose 1,7-bisphosphate <=> Glycerone phosphate + D-Erythrose 4-phosphate (R01829, EC 4.1.2.13). Catalysed by fructose-bisphosphate aldolase, class II: fbaA.
(9) From the product of step 7: D-Erythrose 4-phosphate + D-Fructose 6-phosphate <=> Sedoheptulose 7-phosphate + D-Glyceraldehyde 3-phosphate. Reaction R08575 (tal), as in step 7 of reaction sequence 1.
(10) From the product of step 8: Sedoheptulose 1,7-bisphosphate <=> Sedoheptulose 7-phosphate. Reaction R01845. No gene is listed for this step.
(11) Sedoheptulose 7-phosphate + D-Glyceraldehyde 3-phosphate <=> D-Ribose 5-phosphate + D-Xylulose 5-phosphate. Reaction R01641 (tkt, LQ955_16305, LQ955_16310), as in step 6 of reaction sequence 1.
(12) D-Ribose 5-phosphate <=> D-Ribulose 5-phosphate. Reaction R01056 (LQ955_09185, LQ955_17580), as in step 5 of reaction sequence 1.
(13) From the product of step 11: D-Xylulose 5-phosphate <=> D-Ribulose 5-phosphate. Reaction R01529 (rpe), as in step 4 of reaction sequence 1.
(14) D-Ribulose 5-phosphate <=> D-Ribulose 1,5-bisphosphate. Reaction R01523. No gene is listed for this step.

## Reaction sequence 5 (genes listed for only part of it)
(1) Acetyl-CoA <=> Pyruvate. Reaction R01196 or R10866. No gene is listed for this step.
(2) Pyruvate <=> Phosphoenolpyruvate. ATP + Pyruvate + H2O <=> AMP + Phosphoenolpyruvate + Orthophosphate (R00199, EC 2.7.9.2). Catalysed by pyruvate, water dikinase: ppsA (LQ955_17820).
(3) Phosphoenolpyruvate <=> Oxaloacetate. Orthophosphate + Oxaloacetate <=> H2O + Phosphoenolpyruvate + CO2 (R00345, EC 4.1.1.31). Catalysed by phosphoenolpyruvate carboxylase: LQ955_04190.
- Alternative to steps 2-3: Pyruvate <=> Oxaloacetate. ATP + Pyruvate + HCO3- <=> ADP + Orthophosphate + Oxaloacetate (R00344, EC 6.4.1.1). Catalysed by pyruvate carboxylase: LQ955_07050.
(4) Oxaloacetate <=> (S)-Malate. Reaction R00342. No gene is listed for this step.
(5) (S)-Malate <=> Fumarate. Reaction R01082 (LQ955_03490), as in step 7 of reaction sequence 2.
(6) Fumarate <=> Succinate. Reaction R02164 (sdhA, LQ955_19020, LQ955_12125, sdhC, LQ955_12115), as in step 6 of reaction sequence 2.
(7) Succinate <=> Succinyl-CoA. ATP + Succinate + CoA <=> ADP + Orthophosphate + Succinyl-CoA (R00405, EC 6.2.1.5). Catalysed by succinyl-CoA synthetase alpha subunit: sucD (LQ955_00920); succinyl-CoA synthetase beta subunit: sucC (LQ955_00915).
(8) Succinyl-CoA <=> 2-Oxoglutarate. Reaction R01197. No gene is listed for this step.
(9) 2-Oxoglutarate <=> Isocitrate. Isocitrate + NADP+ <=> 2-Oxoglutarate + CO2 + NADPH + H+ (R00267, EC 1.1.1.42). Catalysed by isocitrate dehydrogenase: LQ955_00975.
(10) Isocitrate <=> cis-Aconitate. Isocitrate <=> cis-Aconitate + H2O (R01900, EC 4.2.1.3). Catalysed by aconitate hydratase A / 2-methylisocitrate dehydratase: acnA.
(11) cis-Aconitate <=> Citrate. Citrate <=> cis-Aconitate + H2O (R01325, EC 4.2.1.3). Catalysed by aconitate hydratase A / 2-methylisocitrate dehydratase: acnA.
(12) Citrate <=> (3S)-Citryl-CoA. Reaction R01322. No gene is listed for this step.
(13) (3S)-Citryl-CoA <=> Oxaloacetate + Acetyl-CoA. Reaction R00354. No gene is listed for this step.

## Reaction sequence 6 (genes listed for only part of it)
(1) 5-Amino-6-(1-D-ribitylamino)uracil <=> 5-Amino-5-(4-hydroxybenzyl)-6-(D-ribitylimino)-5,6-dihydrouracil. 5-Amino-6-(1-D-ribitylamino)uracil + L-Tyrosine + S-Adenosyl-L-methionine <=> 5-Amino-5-(4-hydroxybenzyl)-6-(D-ribitylimino)-5,6-dihydrouracil + Iminoglycine + L-Methionine + 5'-Deoxyadenosine (R12161, EC 2.5.1.147). Catalysed by FO synthase: cofG (LQ955_13810).
(2) 5-Amino-5-(4-hydroxybenzyl)-6-(D-ribitylimino)-5,6-dihydrouracil <=> 7,8-Didemethyl-8-hydroxy-5-deazariboflavin. 5-Amino-5-(4-hydroxybenzyl)-6-(D-ribitylimino)-5,6-dihydrouracil + S-Adenosyl-L-methionine <=> 7,8-Didemethyl-8-hydroxy-5-deazariboflavin + Ammonia + L-Methionine + 5'-Deoxyadenosine (R12162, EC 4.3.1.32). Catalysed by FO synthase: cofG.
(3) New starting compound: (2S)-2-Phospholactate <=> (2S)-Lactyl-2-diphospho-5'-guanosine. (2S)-2-Phospholactate + GTP <=> (2S)-Lactyl-2-diphospho-5'-guanosine + Diphosphate (R09397, EC 2.7.7.68). Catalysed by 2-phospho-L-lactate/phosphoenolpyruvate guanylyltransferase: cofC (LQ955_10145).
(4) (2S)-Lactyl-2-diphospho-5'-guanosine + 7,8-Didemethyl-8-hydroxy-5-deazariboflavin <=> Coenzyme F420-0. 7,8-Didemethyl-8-hydroxy-5-deazariboflavin + (2S)-Lactyl-2-diphospho-5'-guanosine <=> Coenzyme F420-0 + GMP (R09398, EC 2.7.8.28). Catalysed by LPPG:FO 2-phospho-L-lactate transferase: cofD (LQ955_10135).
(5) Coenzyme F420-0 <=> Coenzyme F420-1. Reaction R09399. No gene is listed for this step.
(6) Coenzyme F420-1 <=> Coenzyme F420. Reaction R09400. No gene is listed for this step.

## Reaction sequence 7 (genes listed for only part of it)
(1) D-Gluconic acid <=> 2-Dehydro-3-deoxy-D-gluconate. Reaction R01538. No gene is listed for this step.
(2) 2-Dehydro-3-deoxy-D-gluconate <=> 2-Dehydro-3-deoxy-6-phospho-D-gluconate. ATP + 2-Dehydro-3-deoxy-D-gluconate <=> ADP + 2-Dehydro-3-deoxy-6-phospho-D-gluconate (R01541, EC 2.7.1.45). Catalysed by 2-dehydro-3-deoxygluconokinase: LQ955_08900.
(3) 2-Dehydro-3-deoxy-6-phospho-D-gluconate <=> D-Glyceraldehyde 3-phosphate + Pyruvate (R05605, EC 4.1.2.14). Catalysed by 2-dehydro-3-deoxyphosphogluconate aldolase / (4S)-4-hydroxy-2-oxoglutarate aldolase: LQ955_08905.
(4) D-Glyceraldehyde 3-phosphate <=> 3-Phospho-D-glyceroyl phosphate. Reaction R01061 (gap), as in step 3 of reaction sequence 4.
(5) 3-Phospho-D-glyceroyl phosphate <=> 3-Phospho-D-glycerate. Reaction R01512 (LQ955_06195), as in step 2 of reaction sequence 4.

## Reaction sequence 8 (genes listed for only part of it)
(1) Cyclohexane-1-carboxylate <=> Cyclohexane-1-carbonyl-CoA. Reaction R05620. No gene is listed for this step.
(2) Cyclohexane-1-carbonyl-CoA <=> Cyclohex-1-ene-1-carbonyl-CoA. Cyclohexane-1-carbonyl-CoA + Acceptor <=> Cyclohex-1-ene-1-carbonyl-CoA + Reduced acceptor (R05619, EC 1.3.-.-). Catalysed by cyclohexanecarboxyl-CoA dehydrogenase: LQ955_14190.
(3) Cyclohex-1-ene-1-carbonyl-CoA <=> 2-Hydroxycyclohexane-1-carbonyl-CoA. Reaction R05600. No gene is listed for this step.
(4) 2-Hydroxycyclohexane-1-carbonyl-CoA <=> 2-Oxocyclohexane-1-carbonyl-CoA. 2-Hydroxycyclohexane-1-carbonyl-CoA + NAD+ <=> 2-Oxocyclohexane-1-carbonyl-CoA + NADH + H+ (R05582, EC 1.1.1.-). Catalysed by 2-hydroxycyclohexanecarboxyl-CoA dehydrogenase: LQ955_14140.
(5) 2-Oxocyclohexane-1-carbonyl-CoA <=> Pimeloyl-CoA. 2-Oxocyclohexane-1-carbonyl-CoA + H2O <=> Pimeloyl-CoA (R05592, EC 3.1.2.-). Catalysed by 2-ketocyclohexanecarboxyl-CoA hydrolase: LQ955_14150.

## Further reactions
- Acetyl-CoA <=> Malonyl-CoA. ATP + Acetyl-CoA + HCO3- <=> ADP + Orthophosphate + Malonyl-CoA (R00742, EC 6.4.1.2). Catalysed by acetyl-CoA/propionyl-CoA/long-chain acyl-CoA carboxylase, biotin carboxylase, biotin carboxyl carrier protein: LQ955_12000.
- 3-Hydroxypropionyl-CoA <=> Propenoyl-CoA. 3-Hydroxypropionyl-CoA <=> Propenoyl-CoA + H2O (R03045, EC 4.2.1.17). Catalysed by enoyl-CoA hydratase: LQ955_14030.
- Propenoyl-CoA <=> Propanoyl-CoA. Propanoyl-CoA + NADP+ <=> Propenoyl-CoA + NADPH + H+ (R00919, EC 1.3.1.-). Catalysed by acrylyl-CoA reductase (NADPH): LQ955_15650.
- Propanoyl-CoA <=> (S)-Methylmalonyl-CoA. ATP + Propanoyl-CoA + HCO3- <=> ADP + Orthophosphate + (S)-Methylmalonyl-CoA (R01859, EC 6.4.1.3). Catalysed by acetyl-CoA/propionyl-CoA/long-chain acyl-CoA carboxylase, biotin carboxylase, biotin carboxyl carrier protein: LQ955_12000; propionyl-CoA/long-chain acyl-CoA carboxylase carboxyl transferase subunit: LQ955_11960.
- 2-Methylfumaryl-CoA <=> 3-Methylfumaryl-CoA (R09283, EC 5.4.1.3). Catalysed by 2-methylfumaryl-CoA isomerase: LQ955_15165.
- 3-Methylfumaryl-CoA <=> (3S)-Citramalyl-CoA. 3-Methylfumaryl-CoA + H2O <=> (3S)-Citramalyl-CoA (R09282, EC 4.2.1.153). Catalysed by 3-methylfumaryl-CoA hydratase: LQ955_15075.
- Crotonoyl-CoA <=> (S)-3-Hydroxybutanoyl-CoA. (S)-3-Hydroxybutanoyl-CoA <=> Crotonoyl-CoA + H2O (R03026, EC 4.2.1.17). Catalysed by enoyl-CoA hydratase: LQ955_14030.
- Acetoacetyl-CoA <=> Acetyl-CoA. 2 Acetyl-CoA <=> CoA + Acetoacetyl-CoA (R00238, EC 2.3.1.16, 2.3.1.9). Catalysed by acetyl-CoA C-acetyltransferase: LQ955_10670, LQ955_14055, LQ955_14125, LQ955_14945, LQ955_15065; acetyl-CoA acyltransferase: LQ955_14125, LQ955_05620.
- Catechol <=> 2-Hydroxymuconate semialdehyde. Catechol + Oxygen <=> 2-Hydroxymuconate semialdehyde (R00816, EC 1.13.11.2). Catalysed by catechol 2,3-dioxygenase: LQ955_18420.
- 4-Methylcatechol <=> 2-Hydroxy-5-methyl-cis,cis-muconic semialdehyde. 4-Methylcatechol + Oxygen <=> 2-Hydroxy-5-methyl-cis,cis-muconic semialdehyde (R05295, EC 1.13.11.2). Catalysed by catechol 2,3-dioxygenase: LQ955_18420.
- Oxaloacetate + Acetyl-CoA <=> Citrate. Citrate + CoA <=> Acetyl-CoA + H2O + Oxaloacetate (R00351, EC 2.3.3.1, 2.3.3.5). Catalysed by citrate synthase: LQ955_03705, LQ955_04850; 2-methylcitrate synthase: LQ955_19890.
- Isocitrate <=> Oxalosuccinate. Isocitrate + NADP+ <=> Oxalosuccinate + NADPH + H+ (R01899, EC 1.1.1.42). Catalysed by isocitrate dehydrogenase: LQ955_00975.
- Oxalosuccinate <=> 2-Oxoglutarate. Oxalosuccinate <=> 2-Oxoglutarate + CO2 (R00268, EC 1.1.1.42). Catalysed by isocitrate dehydrogenase: LQ955_00975.
- 2-Oxoglutarate <=> L-Glutamate. L-Glutamate + NADP+ + H2O <=> 2-Oxoglutarate + Ammonia + NADPH + H+ (R00248, EC 1.4.1.13). Catalysed by glutamate synthase (NADPH) large chain: gltB (LQ955_06075); glutamate synthase (NADPH) small chain: LQ955_06080.
- 5-Aminopentanoate <=> 5-Oxopentanoate. 5-Aminopentanoate + 2-Oxoglutarate <=> 5-Oxopentanoate + L-Glutamate (R02274, EC 2.6.1.48). Catalysed by 4-aminobutyrate aminotransferase / (S)-3-amino-2-methylpropionate transaminase / 5-aminovalerate transaminase: gabT (LQ955_04655), LQ955_18765.
- 5-Oxopentanoate <=> Glutarate. 5-Oxopentanoate + NAD+ + H2O <=> Glutarate + NADH + H+ (R02401, EC 1.2.1.20). Catalysed by succinate-semialdehyde dehydrogenase / glutarate-semialdehyde dehydrogenase: LQ955_14385, LQ955_16720, LQ955_17565, LQ955_17690, LQ955_17890.
- Glutaryl-CoA <=> Crotonoyl-CoA. Glutaryl-CoA + Electron-transferring flavoprotein <=> Crotonoyl-CoA + Reduced electron-transferring flavoprotein + CO2 (R02488, EC 1.3.8.6). Catalysed by glutaryl-CoA dehydrogenase: LQ955_10665, LQ955_11810, LQ955_19980.
- Glycine <=> L-Serine. 5,10-Methylenetetrahydrofolate + Glycine + H2O <=> Tetrahydrofolate + L-Serine (R00945, EC 2.1.2.1). Catalysed by glycine hydroxymethyltransferase: LQ955_01000.
- 2-Phospho-D-glycerate <=> Phosphoenolpyruvate. 2-Phospho-D-glycerate <=> Phosphoenolpyruvate + H2O (R00658, EC 4.2.1.11). Catalysed by enolase 1/2/3: eno (LQ955_03020).
- trans-Cinnamate <=> cis-3-(3-Carboxyethenyl)-3,5-cyclohexadiene-1,2-diol. trans-Cinnamate + Oxygen + NADH + H+ <=> cis-3-(3-Carboxyethenyl)-3,5-cyclohexadiene-1,2-diol + NAD+ (R06783, EC 1.14.12.19). Catalysed by 3-phenylpropionate/trans-cinnamate dioxygenase ferredoxin reductase component: LQ955_00105; 3-phenylpropionate/trans-cinnamate dioxygenase ferredoxin component: LQ955_06275.
- p-Tolualdehyde <=> Toluate. p-Tolualdehyde + NADP+ + H2O <=> Toluate + NADPH + H+ (R05289, EC 1.2.1.28). Catalysed by benzaldehyde dehydrogenase (NAD): LQ955_03095, LQ955_03100.
- 2-Methylbenzaldehyde <=> o-Toluate. 2-Methylbenzaldehyde + NADP+ + H2O <=> o-Toluate + NADPH + H+ (R05663, EC 1.2.1.28). Catalysed by benzaldehyde dehydrogenase (NAD): LQ955_03095, LQ955_03100.
- 3-Methylbenzaldehyde <=> m-Methylbenzoate. 3-Methylbenzaldehyde + NADP+ + H2O <=> m-Methylbenzoate + NADPH + H+ (R05664, EC 1.2.1.28). Catalysed by benzaldehyde dehydrogenase (NAD): LQ955_03095, LQ955_03100.
- 5-Carboxy-2-pentenoyl-CoA <=> (3S)-3-Hydroxyadipyl-CoA. 5-Carboxy-2-pentenoyl-CoA + H2O <=> (3S)-3-Hydroxyadipyl-CoA (R06942, EC 4.2.1.17). Catalysed by enoyl-CoA hydratase: LQ955_14030.
- (3S)-3-Hydroxyadipyl-CoA <=> 3-Oxoadipyl-CoA. (3S)-3-Hydroxyadipyl-CoA + NAD+ <=> 3-Oxoadipyl-CoA + NADH + H+ (R06941, EC 1.1.1.157). Catalysed by 3-hydroxybutyryl-CoA dehydrogenase: LQ955_19985.
- 3-Oxoadipyl-CoA <=> Succinyl-CoA. Succinyl-CoA + Acetyl-CoA <=> CoA + 3-Oxoadipyl-CoA (R00829, EC 2.3.1.16). Catalysed by acetyl-CoA acyltransferase: LQ955_14125, LQ955_05620.
- Acetate <=> Acetyl-CoA. ATP + Acetate + CoA <=> AMP + Diphosphate + Acetyl-CoA (R00235, EC 6.2.1.1). Catalysed by acetyl-CoA synthetase: acs (LQ955_05365), acs (LQ955_12285), LQ955_14100, LQ955_17680.
- 10-Formyltetrahydrofolate <=> 5,10-Methenyltetrahydrofolate. 5,10-Methenyltetrahydrofolate + H2O <=> 10-Formyltetrahydrofolate + H+ (R01655, EC 3.5.4.9). Catalysed by methylenetetrahydrofolate dehydrogenase (NADP+) / methenyltetrahydrofolate cyclohydrolase: folD (LQ955_12195).
- 5,10-Methenyltetrahydrofolate <=> 5,10-Methylenetetrahydrofolate. 5,10-Methylenetetrahydrofolate + NADP+ <=> 5,10-Methenyltetrahydrofolate + NADPH (R01220, EC 1.5.1.5). Catalysed by methylenetetrahydrofolate dehydrogenase (NADP+) / methenyltetrahydrofolate cyclohydrolase: folD.
- L-Aspartate <=> 4-Phospho-L-aspartate. ATP + L-Aspartate <=> ADP + 4-Phospho-L-aspartate (R00480, EC 2.7.2.4). Catalysed by aspartate kinase: LQ955_12730.
- 4-Phospho-L-aspartate <=> L-Aspartate 4-semialdehyde. L-Aspartate 4-semialdehyde + Orthophosphate + NADP+ <=> 4-Phospho-L-aspartate + NADPH + H+ (R02291, EC 1.2.1.11). Catalysed by aspartate-semialdehyde dehydrogenase: LQ955_12720.
- Ascorbate <=> L-Ascorbate 6-phosphate. Protein N(pi)-phospho-L-histidine + Ascorbate <=> Protein histidine + L-Ascorbate 6-phosphate (R07671, EC 2.7.1.194). Catalysed by ascorbate PTS system EIIA or EIIAB component: LQ955_12055; ascorbate PTS system EIIB component: LQ955_12050.
- L-Ribulose 5-phosphate <=> D-Xylulose 5-phosphate (R05850, EC 5.1.3.4). Catalysed by L-ribulose-5-phosphate 4-epimerase: LQ955_14805, LQ955_18965.
- D-Galacturonate <=> D-Tagaturonate (R01983, EC 5.3.1.12). Catalysed by glucuronate isomerase: LQ955_14735.
- 3-Oxopropanoate <=> Acetyl-CoA. 3-Oxopropanoate + CoA + NAD+ <=> Acetyl-CoA + CO2 + NADH + H+ (R00705, EC 1.2.1.18, 1.2.1.27). Catalysed by malonate-semialdehyde dehydrogenase (acetylating) / methylmalonate-semialdehyde dehydrogenase: LQ955_03550, LQ955_14050, LQ955_19690.
- 3-Oxopropanoate <=> Acetyl-CoA. 3-Oxopropanoate + CoA + NADP+ <=> Acetyl-CoA + CO2 + NADPH + H+ (R00706, EC 1.2.1.18). Catalysed by malonate-semialdehyde dehydrogenase (acetylating) / methylmalonate-semialdehyde dehydrogenase: LQ955_03550, LQ955_14050, LQ955_19690.
- D-Fructose 6-phosphate <=> D-Fructose 1,6-bisphosphate. ATP + D-Fructose 6-phosphate <=> ADP + D-Fructose 1,6-bisphosphate (R00756, EC 2.7.1.11). Catalysed by ATP-dependent phosphofructokinase / diphosphate-dependent phosphofructokinase: LQ955_06150.
- Benzoyl-CoA <=> Cyclohexa-1,5-diene-1-carbonyl-CoA. Benzoyl-CoA + Reduced ferredoxin + 2 ATP + 2 H2O <=> Cyclohexa-1,5-diene-1-carbonyl-CoA + Oxidized ferredoxin + 2 Orthophosphate + 2 ADP (R02451, EC 1.3.7.8). Catalysed by benzoyl-CoA reductase subunit B: LQ955_14170.
- Benzaldehyde <=> Benzoate. Benzaldehyde + NAD+ + H2O <=> Benzoate + NADH + H+ (R01419, EC 1.2.1.28). Catalysed by benzaldehyde dehydrogenase (NAD): LQ955_03095, LQ955_03100.
- Acetaldehyde <=> Acetate. Acetaldehyde + NAD+ + H2O <=> Acetate + NADH + H+ (R00710, EC 1.2.1.3). Catalysed by aldehyde dehydrogenase (NAD+): LQ955_04825, LQ955_04965, LQ955_13970, LQ955_13975, LQ955_17050, LQ955_17470.
- Acetaldehyde <=> Acetate. Acetaldehyde + NADP+ + H2O <=> Acetate + NADPH + H+ (R00711, EC 1.2.1.-). Catalysed by aldehyde dehydrogenase: LQ955_07290.
- Glycolate <=> Glyoxylate. Glycolate + Oxygen <=> Glyoxylate + Hydrogen peroxide (R00475, EC 1.1.3.15). Catalysed by glycolate dehydrogenase FAD-linked subunit: LQ955_14825.
- Glycolate <=> Glyoxylate. Glycolate + Acceptor <=> Glyoxylate + Reduced acceptor (R00476, EC 1.1.99.14). Catalysed by glycolate dehydrogenase FAD-linked subunit: LQ955_14825.
- (S)-Malate <=> Glyoxylate. (S)-Malate + CoA <=> Acetyl-CoA + H2O + Glyoxylate (R00472, EC 2.3.3.9). Catalysed by malate synthase: LQ955_13105, aceB (LQ955_13110).
- Pyruvate <=> Phosphoenolpyruvate. ATP + Pyruvate <=> ADP + Phosphoenolpyruvate (R00200, EC 2.7.1.40). Catalysed by pyruvate kinase: pyk (LQ955_06085).
- Phosphoenolpyruvate <=> Enolpyruvoyl-2-diphospho-5'-guanosine. Phosphoenolpyruvate + GTP <=> Enolpyruvoyl-2-diphospho-5'-guanosine + Diphosphate (R12646, EC 2.7.7.105). Catalysed by 2-phospho-L-lactate/phosphoenolpyruvate guanylyltransferase: cofC.
- Enolpyruvoyl-2-diphospho-5'-guanosine + 7,8-Didemethyl-8-hydroxy-5-deazariboflavin <=> Dehydro coenzyme F420-0. Enolpyruvoyl-2-diphospho-5'-guanosine + 7,8-Didemethyl-8-hydroxy-5-deazariboflavin <=> GMP + Dehydro coenzyme F420-0 (R12648, EC 2.7.8.28). Catalysed by LPPG:FO 2-phospho-L-lactate transferase: cofD.
- Pyruvate <=> Acetyl-CoA. Pyruvate + CoA + NAD+ <=> Acetyl-CoA + CO2 + NADH + H+ (R00209, EC 1.2.1.104). Catalysed by pyruvate dehydrogenase E1 component: aceE (LQ955_05245); dihydrolipoyl dehydrogenase: lpdA (LQ955_03310), lpdA (LQ955_05495); pyruvate dehydrogenase E2 component (dihydrolipoyllysine-residue acetyltransferase): sucB (LQ955_05490).
- Succinate semialdehyde <=> Succinate. Succinate semialdehyde + NAD+ + H2O <=> Succinate + NADH + H+ (R00713, EC 1.2.1.16). Catalysed by succinate-semialdehyde dehydrogenase / glutarate-semialdehyde dehydrogenase: LQ955_14385, LQ955_16720, LQ955_17565, LQ955_17690, LQ955_17890.
- Succinate semialdehyde <=> Succinate. Succinate semialdehyde + NADP+ + H2O <=> Succinate + NADPH + H+ (R00714, EC 1.2.1.16, 1.2.1.79). Catalysed by succinate-semialdehyde dehydrogenase / glutarate-semialdehyde dehydrogenase: LQ955_14385, LQ955_16720, LQ955_17565, LQ955_17690, LQ955_17890.
- (S)-3-Hydroxybutanoyl-CoA <=> Acetoacetyl-CoA. (S)-3-Hydroxybutanoyl-CoA + NADP+ <=> Acetoacetyl-CoA + NADPH + H+ (R01976, EC 1.1.1.157). Catalysed by 3-hydroxybutyryl-CoA dehydrogenase: LQ955_19985.
- Oxaloacetate <=> Phosphoenolpyruvate. GTP + Oxaloacetate <=> GDP + Phosphoenolpyruvate + CO2 (R00431, EC 4.1.1.32). Catalysed by phosphoenolpyruvate carboxykinase (GTP): LQ955_09075.
- Oxaloacetate <=> Phosphoenolpyruvate. ITP + Oxaloacetate <=> IDP + Phosphoenolpyruvate + CO2 (R00726, EC 4.1.1.32). Catalysed by phosphoenolpyruvate carboxykinase (GTP): LQ955_09075.
- L-Glutamate <=> L-Glutamine. 2 L-Glutamate + NADP+ <=> L-Glutamine + 2-Oxoglutarate + NADPH + H+ (R00114, EC 1.4.1.13). Catalysed by glutamate synthase (NADPH) large chain: gltB; glutamate synthase (NADPH) small chain: LQ955_06080.
- 2-Oxoglutarate <=> Succinyl-CoA. 2-Oxoglutarate + CoA + NAD+ <=> Succinyl-CoA + CO2 + NADH + H+ (R08549, EC 1.2.1.105). Catalysed by dihydrolipoyl dehydrogenase: lpdA; multifunctional 2-oxoglutarate metabolism enzyme: LQ955_04280.
- L-Glutamate <=> 4-Aminobutanoate. L-Glutamate <=> 4-Aminobutanoate + CO2 (R00261, EC 4.1.1.15). Catalysed by glutamate decarboxylase: LQ955_18860.
- 4-Aminobutanoate <=> Succinate semialdehyde. 4-Aminobutanoate + 2-Oxoglutarate <=> Succinate semialdehyde + L-Glutamate (R01648, EC 2.6.1.19). Catalysed by 4-aminobutyrate aminotransferase / (S)-3-amino-2-methylpropionate transaminase / 5-aminovalerate transaminase: gabT, LQ955_18765.
- L-Glutamate <=> L-Glutamyl-tRNA(Glu). tRNA(Glu) + L-Glutamate + ATP <=> L-Glutamyl-tRNA(Glu) + Diphosphate + AMP (R05578, EC 6.1.1.17). Catalysed by glutamyl-tRNA synthetase: gltX (LQ955_11460).

This pathway is Microbial metabolism in diverse environments - Subtercola endophyticus.
KEGG pathway suba01120
Class: Pathway map
